# Cardiolipin Biosynthesis CL(18:4(6Z,9Z,12Z,15Z)/18:4(6Z,9Z,12Z,15Z)/16:1(9Z)/20:4(5Z,8Z,11Z,14Z)) (SMP0660643)

Organism: Rattus norvegicus
Category: Metabolite Pathway / Metabolic

## Description
Cardiolipin (CL) is an important component of the inner mitochondrial membrane where it constitutes about 20% of the total lipid composition. It is essential for the optimal function of numerous enzymes that are involved in mitochondrial energy metabolism (Wikipedia). Cardiolipin biosynthesis occurs mainly in the mitochondria, but there also exists an alternative synthesis route for CDP-diacylglycerol that takes place in the endoplasmic reticulum. This second route may supplement this pathway. All membrane-localized enzymes are coloured dark green in the image. First, dihydroxyacetone phosphate (or glycerone phosphate) from glycolysis is used by the cytosolic enzyme glycerol-3-phosphate dehydrogenase [NAD(+)] to synthesize sn-glycerol 3-phosphate. Second, the mitochondrial outer membrane enzyme glycerol-3-phosphate acyltransferase esterifies an acyl-group to the sn-1 position of sn-glycerol 3-phosphate to form 1-acyl-sn-glycerol 3-phosphate (lysophosphatidic acid or LPA). Third, the enzyme 1-acyl-sn-glycerol-3-phosphate acyltransferase converts LPA into phosphatidic acid (PA or 1,2-diacyl-sn-glycerol 3-phosphate) by esterifying an acyl-group to the sn-2 position of the glycerol backbone. PA is then transferred to the inner mitochondrial membrane to continue cardiolipin synthesis. Fourth, magnesium-dependent phosphatidate cytidylyltransferase catalyzes the conversion of PA into CDP-diacylglycerol. Fifth, CDP-diacylglycerol--glycerol-3-phosphate 3-phosphatidyltransferase synthesizes phosphatidylglycerophosphate (PGP). Sixth, phosphatidylglycerophosphatase and protein-tyrosine phosphatase dephosphorylates PGP to form phosphatidylglycerol (PG). Last, cardiolipin synthase catalyzes the synthesis of cardiolipin by transferring a phosphatidyl group from a second CDP-diacylglycerol to PG. It requires a divalent metal cation cofactor.

## References
PMID 15057822, PMID 22673903, PMID 15489334, PMID 15632090